One subsystem of Streptococcus_41 (cgj-tang/MAMBO_MCMC_run), a genome-scale metabolic model of an organism or community that the file does not name: 5 reactions and 6 genes.
The model file names no subsystems; reactions are grouped by the subsystem or pathway that their identifiers have in BiGG, VMH, KEGG or MetaCyc, so a group may be only a fragment of its pathway.

1. S Lactoylglutathione methylglyoxal lyase isomerizing, EC 4.4.1.5
   (R)-S-Lactoylglutathione <-> GSH + 2-Oxopropanal  (cytosol_0)
   Genes: kb|g.882.peg.373

2. Acetyl-CoA:formate C-acetyltransferase, EC 2.3.1.54
   Acetyl-CoA + Formate <-> CoA + Pyruvate  (cytosol_0)
   Genes: kb|g.882.peg.833

3. (S)-Lactate:ferricytochrome-c 2-oxidoreductase, EC 1.1.2.3
   2 Cytochrome c3+ + L-Lactate <-> Pyruvate + 2 H+ + 2 Cytochrome c2+  (cytosol_0)
   Genes: (kb|g.882.peg.26) or (kb|g.882.peg.1272)

4. S-(2-Hydroxyacyl)glutathione hydrolase, EC 3.1.2.6
   H2O + (R)-S-Lactoylglutathione -> GSH + H+ + D-Lactate  (cytosol_0)
   Genes: kb|g.882.peg.1395

5. Orthophosphate:oxaloacetate carboxyl-lyase (phosphorylating), EC 4.1.1.31
   Phosphate + Oxaloacetate + 2 H+ <-> H2O + CO2 + Phosphoenolpyruvate  (cytosol_0)
   Genes: kb|g.882.peg.1242

Genes: kb|g.882.peg.373, kb|g.882.peg.833, kb|g.882.peg.1395, kb|g.882.peg.1242, kb|g.882.peg.26, kb|g.882.peg.1272

Subsystem: Pyruvate metabolism